acetoacetate degradation (to acetyl CoA) in an organism or community that the file does not name
Subsystem of SGB_006 (petemeng/metagenomics-best-practices), a genome-scale metabolic model of an organism or community that the file does not name. It holds 21 reactions and 3 genes.

- CoA + 3-Oxoadipyl-CoA → Acetyl-CoA + Succinyl-CoA in the cytosol. Succinyl-CoA:acetyl-CoA C-acyltransferase (EC 2.3.1.16, 2.3.1.9), encoded by SGB_006__k141_11531_14 or SGB_006__k141_28421_6 or SGB_006__k141_57097_2. KEGG R00829; MetaNetX MNXR94967.
- 2 Acetyl-CoA ⇌ CoA + Acetoacetyl-CoA in the cytosol. Acetyl-CoA:acetyl-CoA C-acetyltransferase (EC 2.3.1.16, 2.3.1.9), encoded by SGB_006__k141_11531_14 or SGB_006__k141_28421_6 or SGB_006__k141_57097_2. KEGG R00238; MetaNetX MNXR95194.
- Acetate + Acetoacetyl-CoA ⇌ Acetyl-CoA + Acetoacetate in the cytosol. Acetoacetyl-CoA:acetate CoA-transferase (EC 2.8.3.1, 2.8.3.8), no gene assigned. KEGG R01359; MetaNetX MNXR95193.
- Acetyl-CoA + Propionyl-CoA ⇌ CoA + 2-Methylacetoacetyl-CoA in the cytosol. acetyl-CoA:propanoyl-CoA 2-C-acetyltransferase (EC 2.3.1.16, 2.3.1.9), encoded by SGB_006__k141_11531_14 or SGB_006__k141_28421_6 or SGB_006__k141_57097_2. KEGG R00927; MetaNetX MNXR95195.
- Acetyl-CoA + Butyryl-CoA ⇌ CoA + 3-Oxohexanoyl-CoA in the cytosol. butanoyl-CoA:acetyl-CoA C-butanoyltransferase (EC 2.3.1.16, 2.3.1.9), encoded by SGB_006__k141_11531_14 or SGB_006__k141_28421_6 or SGB_006__k141_57097_2. KEGG R01177; MetaNetX MNXR95196.
- Acetyl-CoA + Octanoyl-CoA ⇌ CoA + 3-Oxodecanoyl-CoA in the cytosol. Octanoyl-CoA:acetyl-CoA C-acyltransferase (EC 2.3.1.16, 2.3.1.9), encoded by SGB_006__k141_11531_14 or SGB_006__k141_28421_6 or SGB_006__k141_57097_2. KEGG R03778; MetaNetX MNXR95198.
- Acetyl-CoA + Myristoyl-CoA ⇌ CoA + 3-Oxopalmitoyl-CoA in the cytosol. myristoyl-CoA:acetylCoA C-myristoyltransferase (EC 2.3.1.16, 2.3.1.9), encoded by SGB_006__k141_11531_14 or SGB_006__k141_28421_6 or SGB_006__k141_57097_2. KEGG R03991; MetaNetX MNXR95203.
- Acetyl-CoA + Decanoyl-CoA ⇌ CoA + 3-Oxododecanoyl-CoA in the cytosol. Decanoyl-CoA:acetyl-CoA C-acyltransferase (EC 2.3.1.16, 2.3.1.9), encoded by SGB_006__k141_11531_14 or SGB_006__k141_28421_6 or SGB_006__k141_57097_2. KEGG R04742; MetaNetX MNXR95200.
- Acetyl-CoA + Hexanoyl-CoA ⇌ CoA + 3-Oxooctanoyl-CoA in the cytosol. Hexanoyl-CoA:acetyl-CoA C-acyltransferase (EC 2.3.1.16, 2.3.1.9), encoded by SGB_006__k141_11531_14 or SGB_006__k141_28421_6 or SGB_006__k141_57097_2. KEGG R04747; MetaNetX MNXR109092.
- CoA + Benzoyl acetyl-CoA ⇌ H+ + Acetyl-CoA + Benzoyl-CoA in the cytosol. rxn03796 (EC 2.3.1.16, 2.3.1.9), encoded by SGB_006__k141_11531_14 or SGB_006__k141_28421_6 or SGB_006__k141_57097_2. KEGG R05506; MetaNetX MNXR109642.
- Acetyl-CoA + Acyl-CoA ⇌ CoA + 3-Oxoacyl-CoA in the cytosol. Acyl-CoA:acetyl-CoA C-acyltransferase (EC 2.3.1.16, 2.3.1.9), encoded by SGB_006__k141_11531_14 or SGB_006__k141_28421_6 or SGB_006__k141_57097_2. KEGG R00391; MetaNetX MNXR100928.
- Acetyl-CoA + Lauroyl-CoA ⇌ CoA + 3-Oxotetradecanoyl-CoA in the cytosol. Lauroyl-CoA:acetyl-CoA C-acyltransferase (EC 2.3.1.16, 2.3.1.9), encoded by SGB_006__k141_11531_14 or SGB_006__k141_28421_6 or SGB_006__k141_57097_2. KEGG R03858; MetaNetX MNXR95201.
- Acetyl-CoA + OPC6-CoA ⇌ CoA + 3-Oxo-OPC8-CoA in the cytosol. rxn07681 (EC 2.3.1.16, 2.3.1.9), encoded by SGB_006__k141_11531_14 or SGB_006__k141_28421_6 or SGB_006__k141_57097_2. KEGG R07891; MetaNetX MNXR111474.
- Acetyl-CoA + OPC4-CoA ⇌ CoA + 3-Oxo-OPC6-CoA in the cytosol. rxn07685 (EC 2.3.1.16, 2.3.1.9), encoded by SGB_006__k141_11531_14 or SGB_006__k141_28421_6 or SGB_006__k141_57097_2. KEGG R07895; MetaNetX MNXR111478.
- Acetyl-CoA + (+)-7-Isojasmonic acid CoA ⇌ CoA + 3-Oxo-OPC4-CoA in the cytosol. rxn07689 (EC 2.3.1.16, 2.3.1.9), encoded by SGB_006__k141_11531_14 or SGB_006__k141_28421_6 or SGB_006__k141_57097_2. KEGG R07899; MetaNetX MNXR111482.
- Acetyl-CoA + (4Z,7Z,10Z,13Z,16Z,19Z)-Docosahexaenoyl-CoA ⇌ CoA + (6Z,9Z,12Z,15Z,18Z,21Z)-3-Oxotetracosahexa-6,9,12,15,18,21-enoyl-CoA in the cytosol. rxn07727 (EC 2.3.1.16, 2.3.1.9), encoded by SGB_006__k141_11531_14 or SGB_006__k141_28421_6 or SGB_006__k141_57097_2. KEGG R07937; MetaNetX MNXR111520.
- Acetyl-CoA + (4Z,7Z,10Z,13Z,16Z)-Docosapentaenoyl-CoA ⇌ CoA + (6Z,9Z,12Z,15Z,18Z)-3-Oxotetracosapenta-6,9,12,15,18-enoyl-CoA in the cytosol. rxn07743 (EC 2.3.1.16, 2.3.1.9), encoded by SGB_006__k141_11531_14 or SGB_006__k141_28421_6 or SGB_006__k141_57097_2. KEGG R07953; MetaNetX MNXR111536.
- CoA + 7-Methyl-3-oxo-6-octenoyl-CoA ⇌ Acetyl-CoA + 5-Methylhex-4-enoyl-CoA in the cytosol. 7-methyl-3-oxo-6-octenoyl-CoA:acetyl-CoA C-acyltransferase (EC 2.3.1.16, 2.3.1.9), encoded by SGB_006__k141_11531_14 or SGB_006__k141_28421_6 or SGB_006__k141_57097_2. KEGG R08091; MetaNetX MNXR111670.
- CoA + 5-Methyl-3-oxo-4-hexenoyl-CoA ⇌ H+ + Acetyl-CoA + Dimethylacryloyl-CoA in the cytosol. 3-methylcrotonyl-CoA:acetyl-CoA C-acyltransferase (EC 2.3.1.16, 2.3.1.9), encoded by SGB_006__k141_11531_14 or SGB_006__k141_28421_6 or SGB_006__k141_57097_2. KEGG R08095; MetaNetX MNXR111674.
- CoA + 3alpha,7alpha-Dihydroxy-5beta-24-oxocholestanoyl-CoA → Propionyl-CoA + Chenodeoxyglycocholoyl-CoA in the cytosol. acetyl-CoA C-acyltransferase, putative / 3-ketoacyl-CoA thiolase, putative (EC 2.3.1.16, 2.3.1.9), encoded by SGB_006__k141_11531_14 or SGB_006__k141_28421_6 or SGB_006__k141_57097_2.
- CoA + 3-Oxostearoyl-CoA → H+ + Acetyl-CoA + Palmitoyl-CoA in the cytosol. 3-ketoacyl-CoA thiolase (EC 2.3.1.16, 2.3.1.9), encoded by SGB_006__k141_11531_14 or SGB_006__k141_28421_6 or SGB_006__k141_57097_2.